De Novo Triacylglycerol Biosynthesis TG(18:1(9Z)/20:3(5Z,8Z,11Z)/24:0) (SMP0090558, PW091578)

Organism: Rattus norvegicus
Category: Metabolic

Description:
A triglyceride (TG, triacylglycerol, TAG, or triacylglyceride) is an ester derived from glycerol and three fatty acids. Triglycerides are the main constituents of body fat in humans and other animals, as well as vegetable fat. They are also present in the blood to enable the bidirectional transference of adipose fat and blood glucose from the liver, and are a major component of human skin oils (Wikipedia). De novo biosynthesis of triglycerides is also known as the phosphatidic acid pathway, and it is mainly associated with the liver and adipose tissue. All membrane-localized enzymes are coloured dark green in the image. First, dihydroxyacetone phosphate (or glycerone phosphate) from glycolysis is used by the cytosolic enzyme glycerol-3-phosphate dehydrogenase [NAD(+)] to synthesize sn-glycerol 3-phosphate. Second, the mitochondrial outer membrane enzyme glycerol-3-phosphate acyltransferase esterifies an acyl-group to the sn-1 position of sn-glycerol 3-phosphate to form 1-acyl-sn-glycerol 3-phosphate (lysophosphatidic acid or LPA). The next three steps are localized to the endoplasmic reticulum membrane. The enzyme 1-acyl-sn-glycerol-3-phosphate acyltransferase converts LPA into phosphatidic acid (1,2-diacyl-sn-glycerol 3-phosphate) by esterifying an acyl-group to the sn-2 position of the glycerol backbone. Next, magnesium-dependent phosphatidate phosphatase catalyzes the conversion of phosphatidic acid into diacylglycerol. Last, the enzyme diacylglycerol O-acyltransferase synthesizes triacylglycerol from diacylglycerol and a fatty acyl-CoA.

Proteins:
Glycerol-3-phosphate dehydrogenase [NAD(+)] (Gpd1l, D3ZAP9); Glycerol-3-phosphate acyltransferase 2, mitochondrial (Gpat2, D3ZI76); 1-acylglycerol-3-phosphate O-acyltransferase 1; Lipin 2; Diacylglycerol O-acyltransferase 1 (Dgat1, Q9ERM3)

Metabolites:
Coenzyme A; DG(18:1(9Z)/20:3(5Z,8Z,11Z)/0:0); Dihydroxyacetone phosphate; Glycerol 3-phosphate; Hydrogen Ion; LPA(18:1(9Z)/0:0); Meadoyl-CoA; NAD; NADH; Oleoyl-CoA; PA(18:1(9Z)/20:3(5Z,8Z,11Z)); Phosphate; TG(18:1(9Z)/20:3(5Z,8Z,11Z)/24:0); Tetracosanoyl-CoA; Water

Reactions and transport:
1. NADH + Dihydroxyacetone phosphate + Hydrogen Ion => NAD + Glycerol 3-phosphate; catalyst: Glycerol-3-phosphate dehydrogenase [NAD(+)], cytoplasmic (Gpd1l)
2. Oleoyl-CoA + Glycerol 3-phosphate => Coenzyme A + LPA(18:1(9Z)/0:0); catalyst: Glycerol-3-phosphate acyltransferase 2, mitochondrial (Gpat2)
3. Transport: LPA(18:1(9Z)/0:0) [Mitochondrial Outer Membrane] => LPA(18:1(9Z)/0:0) [Endoplasmic Reticulum Membrane]
4. LPA(18:1(9Z)/0:0) + Meadoyl-CoA => Coenzyme A + PA(18:1(9Z)/20:3(5Z,8Z,11Z)); catalyst: 1-acylglycerol-3-phosphate O-acyltransferase 1
5. PA(18:1(9Z)/20:3(5Z,8Z,11Z)) + Water => DG(18:1(9Z)/20:3(5Z,8Z,11Z)/0:0) + Phosphate; catalyst: Lipin 2
6. DG(18:1(9Z)/20:3(5Z,8Z,11Z)/0:0) + Tetracosanoyl-CoA => Coenzyme A + TG(18:1(9Z)/20:3(5Z,8Z,11Z)/24:0); catalyst: Diacylglycerol O-acyltransferase (Dgat1)

Linked pathways:
Glycolysis via Dihydroxyacetone phosphate